One subsystem of Path2Models BMID000000142138, a genome-scale metabolic model of Francisella tularensis subsp. holarctica F92: 16 reactions and 11 genes.
The model assigns no subsystems; reactions are grouped by the KEGG pathway of their KEGG reaction, so a group may be only a fragment of its pathway. Arrows are two-way because the pipeline did not curate directions.

- H(+) + AMP + Holo-[carboxylase] ⇌ biotinyl-5'-AMP + Apo-[carboxylase] in the intracellular. Biotinyl-5'-AMP:apo-[carboxylase] ligase (AMP-forming) (EC 6.3.4.10, 6.3.4.11, 6.3.4.15, 6.3.4.9), encoded by F92_07075 or F92_08780.
- H(+) + ATP + biotin ⇌ diphosphate(3-) + biotinyl-5'-AMP in the intracellular. biotin:CoA ligase (AMP-forming) (EC 6.2.1.11, 6.3.4.10, 6.3.4.11, 6.3.4.15, 6.3.4.9), encoded by F92_07075 or F92_08780.
- 3 H(+) + dethiobiotin(1-) + ADP + phosphate ⇌ 7,8-diaminononanoate cation + CO(2) + ATP in the intracellular. 7,8-Diaminononanoate:carbon-dioxide cyclo-ligase (EC 6.3.3.3), encoded by F92_07070.
- H(+) + L-alanine zwitterion + pimeloyl-CoA(5-) ⇌ 8-amino-7-oxononanoic acid zwitterion + CoA + CO(2) in the intracellular. 6-Carboxyhexanoyl-CoA:L-alanine C-carboxyhexanoyltransferase (decarboxylating) (EC 2.3.1.47), encoded by F92_07060.
- 8-amino-7-oxononanoic acid zwitterion + S-adenosyl-L-methionine ⇌ 7,8-diaminononanoate cation + S-adenosyl-4-methylthio-2-oxobutanoate in the intracellular. S-Adenosyl-L-methionine:8-amino-7-oxononanoate aminotransferase (EC 2.6.1.62), encoded by F92_07050.
- 8-amino-7-oxononanoic acid zwitterion + CO(2) + holo-[acyl-carrier protein] ⇌ Pimelyl-[acyl-carrier protein] + L-alanine zwitterion in the intracellular. RXN-11484.c (EC 2.3.1.47), encoded by F92_07060.
- CO(2) + holo-[acyl-carrier protein] + 3-Ketopimeloyl-[acp] methyl ester ⇌ carboxyacetyl-[acyl-carrier protein] + Glutaryl-[acp] methyl ester in the intracellular. glutaryl-[acp]-methyl-ester:malonyl-[acyl-carrier protein] C-acyltransferase (decarboxylating) (EC 2.3.1.179, 2.3.1.41), encoded by F92_06290.
- H(+) + NADPH + Enoylglutaryl-[acp] methyl ester ⇌ NADP(+) + Glutaryl-[acp] methyl ester in the intracellular. glutaryl-[acp]-methyl-ester:NADP+ oxidoreductase (EC 1.3.1.10), encoded by F92_08030.
- H(+) + NADPH + 3-Ketoglutaryl-[acp] methyl ester ⇌ NADP(+) + 3-Hydroxyglutaryl-[acp] methyl ester in the intracellular. 3-hydroxyglutaryl-[acp]-methyl-ester:NADP+ oxidoreductase (EC 1.1.1.100), encoded by F92_06300.
- H2O + Enoylglutaryl-[acp] methyl ester ⇌ 3-Hydroxyglutaryl-[acp] methyl ester in the intracellular. 3-hydroxyglutaryl-[acp]-methyl-ester hydro-lyase (EC 4.2.1.59), encoded by F92_02940.
- H(+) + NADPH + 3-Ketopimeloyl-[acp] methyl ester ⇌ NADP(+) + 3-Hydroxypimeloyl-[acp] methyl ester in the intracellular. 3-hydroxypimeloyl-[acp]-methyl-ester:NADP+ oxidoreductase (EC 1.1.1.100), encoded by F92_06300.
- H2O + Enoylpimeloyl-[acp] methyl ester ⇌ 3-Hydroxypimeloyl-[acp] methyl ester in the intracellular. 3-hydroxypimeloyl-[acp]-methyl-ester hydro-lyase (EC 4.2.1.59), encoded by F92_02940.
- H(+) + NADPH + Enoylpimeloyl-[acp] methyl ester ⇌ Pimelyl-[acyl-carrier protein] methyl ester + NADP(+) in the intracellular. pimelyl-[acyl-carrier protein]-methyl-ester:NADP+ oxidoreductase (EC 1.3.1.10), encoded by F92_08030.
- H(+) + S-adenosyl-L-homocysteine + Malonyl-[acp] methyl ester ⇌ S-adenosyl-L-methionine + carboxyacetyl-[acyl-carrier protein] in the intracellular. S-adenosyl-L-methionine:malonyl-CoA O-methyltransferase (EC 2.1.1.197), encoded by F92_07065.
- 2 H(+) + dethiobiotin(1-) + 2 S-adenosyl-L-methionine + 2 e(-) + a sulfur acceptor ⇌ biotin + 2 5'-deoxyadenosine + 2 L-methionine zwitterion in the intracellular. dethiobiotin:sulfur sulfurtransferase (EC 2.8.1.6), encoded by F92_07055.
- CO(2) + holo-[acyl-carrier protein] + 3-Ketoglutaryl-[acp] methyl ester ⇌ carboxyacetyl-[acyl-carrier protein] + Malonyl-[acp] methyl ester in the intracellular. malonyl-[acyl-carrier protein]-methyl-ester:malonyl-[acyl-carrier protein] C-acyltransferase (EC 2.3.1.179, 2.3.1.41), encoded by F92_06290.

Genes: F92_07075, F92_08780, F92_07055, F92_07070, F92_07050, F92_07060, F92_07065, F92_06300, F92_02940, F92_08030, F92_06290

Subsystem: Biotin metabolism